map00040 in Lactiplantibacillus plantarum WCFS1
Subsystem of AU1 (SystemsBioinformatics/pub-data), a genome-scale metabolic model of Lactiplantibacillus plantarum WCFS1. It holds 11 reactions and 11 genes.

- NADPH + H+ + L-Arabinose → NADP+ + L Arabinitol C5H12O5 in the cytosol. Arabinose reductase (EC 1.1.1.2, 1.1.1.21), encoded by lp_3403.
- L-Rhamnulose + ATP C10H12N5O13P3 → H+ + ADP C10H12N5O10P2 + L-Rhamnulose 1-phosphate in the cytosol. Rhamnulokinase (EC 2.7.1.5), encoded by lp_3595.
- L-Rhamnulose 1-phosphate ⇌ L-Lactaldehyde + Dihydroxyacetone phosphate in the cytosol. Rhamnulose-1-phosphate aldolase (EC 4.1.2.19), encoded by lp_3592.
- H+ + D-Glucose 1-phosphate + UTP C9H11N2O15P3 → Diphosphate + UDPglucose in the cytosol. UTP-glucose-1-phosphate uridylyltransferase (irreversible) (EC 2.7.7.64, 2.7.7.9), encoded by lp_0757.
- D-Ribulose 5-phosphate ⇌ D-Xylulose 5-phosphate in the cytosol. Ribulose 5-phosphate 3-epimerase (EC 5.1.3.1), encoded by lp_1621.
- L-Ribulose 5-phosphate ⇌ D-Xylulose 5-phosphate in the cytosol. L-ribulose-phosphate 4-epimerase (EC 5.1.3.4), encoded by lp_3555.
- L-Arabinose ⇌ L-Ribulose in the cytosol. L-arabinose isomerase (EC 5.3.1.4, 5.3.1.5), encoded by lp_3554.
- ATP C10H12N5O13P3 + L-Ribulose → ADP C10H12N5O10P2 + L-Ribulose 5-phosphate + H+ in the cytosol. L-ribulokinase (L-ribulose) (EC 2.7.1.16), encoded by lp_3556.
- D-Sorbitol + NAD+ → H+ + NADH + D-Fructose in the cytosol. D sorbitol dehydrogenase  D fructose producing (EC 1.1.1.14, 1.1.1.15), encoded by lp_3545.
- UTP C9H11N2O15P3 + H+ + Alpha-D-Galactose 1-phosphate ⇌ Diphosphate + UDPgalactose in the cytosol. Galactose 1 phosphate uridylyltransferase (EC 2.7.7.10, 2.7.7.64), encoded by lp_3480.
- 2-Deoxy-D-gluconate + NAD+ → 3-Dehydro-2-deoxy-D-gluconate + NADH + H+ in the cytosol. DGC3D (EC 1.1.1.125), encoded by lp_3033.